Pathway: Biosynthesis of cofactors - Gemella sp. ND 6198
KEGG pathway geq01240
Organism: Gemella sp. ND 6198 (Prokaryotes > Bacteria > Bacilli > Gemella)
Genes are placed on KEGG's reference pathway by orthology. The organism may not use every step.
Only part of this genome's gene assignments is listed here.
Class: Pathway map

Coenzyme A biosynthesis, pantothenate => CoA (module M00120, complete in this genome):
1) Pantothenate => D-4'-Phosphopantothenate. Reaction R03018.
2) D-4'-Phosphopantothenate => (R)-4'-Phosphopantothenoyl-L-cysteine. CTP + D-4'-Phosphopantothenate + L-Cysteine <=> CMP + Diphosphate + (R)-4'-Phosphopantothenoyl-L-cysteine (R04231, EC 6.3.2.5). Catalysed by phosphopantothenoylcysteine decarboxylase / phosphopantothenate---cysteine ligase: coaBC (CG018_06215).
3) (R)-4'-Phosphopantothenoyl-L-cysteine => Pantetheine 4'-phosphate. (R)-4'-Phosphopantothenoyl-L-cysteine <=> Pantetheine 4'-phosphate + CO2 (R03269, EC 4.1.1.36). Catalysed by phosphopantothenoylcysteine decarboxylase / phosphopantothenate---cysteine ligase: coaBC.
4) Pantetheine 4'-phosphate => Dephospho-CoA. ATP + Pantetheine 4'-phosphate <=> Diphosphate + Dephospho-CoA (R03035, EC 2.7.7.3). Catalysed by pantetheine-phosphate adenylyltransferase: CG018_08225.
5) Dephospho-CoA => CoA. Reaction R00130.

Further reactions:
* L-Glutamate => L-Glutamyl-tRNA(Glu). tRNA(Glu) + L-Glutamate + ATP <=> L-Glutamyl-tRNA(Glu) + Diphosphate + AMP (R05578, EC 6.1.1.24). Catalysed by nondiscriminating glutamyl-tRNA synthetase: CG018_04245.
* Protoporphyrin => Heme. Protoporphyrin + Fe2+ <=> Heme + 2 H+ (R00310, EC 4.98.1.1). Catalysed by protoporphyrin/coproporphyrin ferrochelatase: hemH (CG018_02705).
* Riboflavin => FMN. ATP + Riboflavin <=> ADP + FMN (R00549, EC 2.7.1.26). Catalysed by riboflavin kinase / FMN adenylyltransferase: CG018_05570.
* FMN => FAD. ATP + FMN <=> Diphosphate + FAD (R00161, EC 2.7.7.2). Catalysed by riboflavin kinase / FMN adenylyltransferase: CG018_05570.
* Adenylyl-[sulfur-carrier protein] => Thiocarboxy-[sulfur-carrier protein]. [Enzyme]-S-sulfanylcysteine + Adenylyl-[sulfur-carrier protein] + Reduced acceptor <=> AMP + Thiocarboxy-[sulfur-carrier protein] + [Enzyme]-cysteine + Acceptor (R07461, EC 2.8.1.4). Catalysed by tRNA uracil 4-sulfurtransferase: CG018_06325.
* 4-Amino-2-methyl-5-(phosphooxymethyl)pyrimidine => 4-Amino-5-hydroxymethyl-2-methylpyrimidine diphosphate. ATP + 4-Amino-2-methyl-5-(phosphooxymethyl)pyrimidine <=> ADP + 4-Amino-5-hydroxymethyl-2-methylpyrimidine diphosphate (R04509, EC 2.7.4.7). Catalysed by hydroxymethylpyrimidine/phosphomethylpyrimidine kinase: thiD (CG018_04065).
* Coproporphyrin III => Fe-coproporphyrin III. Fe-coproporphyrin III + 2 H+ <=> Coproporphyrin III + Fe2+ (R11329, EC 4.99.1.9). Catalysed by protoporphyrin/coproporphyrin ferrochelatase: hemH.
* Nicotinate D-ribonucleotide => Deamino-NAD+. ATP + Nicotinate D-ribonucleotide <=> Diphosphate + Deamino-NAD+ (R03005, EC 2.7.7.18). Catalysed by nicotinate-nucleotide adenylyltransferase: nadD (CG018_00785).
* Deamino-NAD+ => NAD+. ATP + Deamino-NAD+ + Ammonia <=> AMP + Diphosphate + NAD+ (R00189, EC 6.3.1.5). Catalysed by NAD+ synthase: nadE (CG018_03165).
* D-Fructose 6-phosphate => D-Mannose 6-phosphate. D-Mannose 6-phosphate <=> D-Fructose 6-phosphate (R00772, EC 5.3.1.8). Catalysed by mannose-6-phosphate isomerase: manA (CG018_02315).
* 7,8-Dihydroneopterin => 6-(Hydroxymethyl)-7,8-dihydropterin. 7,8-Dihydroneopterin <=> Glycolaldehyde + 6-(Hydroxymethyl)-7,8-dihydropterin (R03504, EC 4.1.2.25). Catalysed by 7,8-dihydroneopterin aldolase/epimerase/oxygenase: folB (CG018_00215).
* 6-(Hydroxymethyl)-7,8-dihydropterin => Dihydropteroate. 6-(Hydroxymethyl)-7,8-dihydropterin + 4-Aminobenzoate <=> Dihydropteroate + H2O (R03066, EC 2.5.1.15). Catalysed by dihydropteroate synthase: folP (CG018_01645).
* 6-Hydroxymethyl-7,8-dihydropterin diphosphate => Dihydropteroate. 6-Hydroxymethyl-7,8-dihydropterin diphosphate + 4-Aminobenzoate <=> Diphosphate + Dihydropteroate (R03067, EC 2.5.1.15). Catalysed by dihydropteroate synthase: folP.
* D-Glucose 1-phosphate => UDP-glucose. UTP + D-Glucose 1-phosphate <=> Diphosphate + UDP-glucose (R00289, EC 2.7.7.9). Catalysed by UTP--glucose-1-phosphate uridylyltransferase: galU (CG018_01710).
* Thiamine => Thiamin diphosphate. ATP + Thiamine <=> AMP + Thiamin diphosphate (R00619, EC 2.7.6.2). Catalysed by thiamine pyrophosphokinase: CG018_06445.
* (S)-Dihydroorotate => Orotate. (S)-Dihydroorotate + NAD+ <=> Orotate + H+ + NADH (R01869, EC 1.3.1.14). Catalysed by dihydroorotate dehydrogenase electron transfer subunit: CG018_05145.
* Orotidine 5'-phosphate => UMP. Orotidine 5'-phosphate <=> UMP + CO2 (R00965, EC 4.1.1.23). Catalysed by orotidine-5'-phosphate decarboxylase: CG018_05155.
* 3-Aminopropanal => beta-Alanine. 3-Aminopropanal + NAD+ + H2O <=> beta-Alanine + NADH + H+ (R00904, EC 1.2.1.3). Catalysed by aldehyde dehydrogenase (NAD+): CG018_07065.
* Tetrahydrofolate => 5,10-Methylenetetrahydrofolate. 5,10-Methylenetetrahydrofolate + Glycine + H2O <=> Tetrahydrofolate + L-Serine (R00945, EC 2.1.2.1). Catalysed by glycine hydroxymethyltransferase: glyA (CG018_05460).
* Dihydrolipoylprotein => Enzyme N6-(dihydrolipoyl)lysine. Dihydrolipoylprotein + Lipoyl-carrier protein E2 <=> Glycine cleavage system H + Enzyme N6-(dihydrolipoyl)lysine (R12432, EC 2.3.1.204). Catalysed by lipoyl-[GcvH]:protein N-lipoyltransferase: CG018_06955.
* GTP => 7,8-Dihydroneopterin 3'-triphosphate. GTP + H2O <=> 7,8-Dihydroneopterin 3'-triphosphate + Formate (R00424, EC 3.5.4.16). Catalysed by GTP cyclohydrolase IA: folE (CG018_06090).
* Thiamine => 5-(2-Hydroxyethyl)-4-methylthiazole + 4-Amino-5-hydroxymethyl-2-methylpyrimidine. Thiamine + H2O <=> 4-Amino-5-hydroxymethyl-2-methylpyrimidine + 5-(2-Hydroxyethyl)-4-methylthiazole + H+ (R02133, EC 3.5.99.2). Catalysed by thiaminase (transcriptional activator TenA): tenA (CG018_04060).
* 4-Amino-5-hydroxymethyl-2-methylpyrimidine => 4-Amino-2-methyl-5-(phosphooxymethyl)pyrimidine. ATP + 4-Amino-5-hydroxymethyl-2-methylpyrimidine <=> ADP + 4-Amino-2-methyl-5-(phosphooxymethyl)pyrimidine (R03471, EC 2.7.1.49). Catalysed by hydroxymethylpyrimidine/phosphomethylpyrimidine kinase: thiD.
* Enzyme N6-(dihydrolipoyl)lysine <=> Enzyme N6-(lipoyl)lysine. Enzyme N6-(dihydrolipoyl)lysine + NAD+ <=> Enzyme N6-(lipoyl)lysine + NADH + H+ (R07618, EC 1.8.1.4). Catalysed by dihydrolipoyl dehydrogenase: lpdA (CG018_01235), lpdA (CG018_06935).
* L-Cysteine => [Enzyme]-S-sulfanylcysteine. [Enzyme]-cysteine + L-Cysteine <=> [Enzyme]-S-sulfanylcysteine + L-Alanine (R07460, EC 2.8.1.7). Catalysed by cysteine desulfurase: CG018_06320.
* Octanoic acid => [Lipoyl-carrier protein E2]-N6-octanoyl-L-lysine. ATP + Octanoic acid + Lipoyl-carrier protein E2 <=> [Lipoyl-carrier protein E2]-N6-octanoyl-L-lysine + AMP + Diphosphate (R12429, EC 6.3.1.20). Catalysed by lipoate---protein ligase: CG018_00450.

Other genes on the map:
* folK (CG018_00210): 2-amino-4-hydroxy-6-hydroxymethyldihydropteridine diphosphokinase [K00950; EC 2.7.6.3]

Modules complete in this genome:
* Coenzyme A biosynthesis, pantothenate => CoA (M00120)
